iCN718 strain model 470.1738, a genome-scale metabolic model of Acinetobacter baumannii strain 470.1738: subsystems with one or two reactions

Pentose and glucuronate interconversions
- H2O + 2 NAD+ + UDPglucose <=> 3 H+ + 2 NADH + UDP-D-glucuronate in the cytosol. UDPglucose 6-dehydrogenase (EC 1.1.1.22), encoded by ABAYE3802.

Galactose metabolism
- D-Glucose 1-phosphate + H+ + UTP C9H11N2O15P3 <=> Diphosphate + UDPglucose in the cytosol. UTP-glucose-1-phosphate uridylyltransferase (irreversible) (EC 2.7.7.64, 2.7.7.9), encoded by ABAYE3803.
- UDPglucose <=> UDPgalactose in the cytosol. UDPglucose 4-epimerase (EC 5.1.3.2), encoded by ABAYE1562.

Ascorbate and aldarate metabolism
- D Glucurone C6H8O6 + 2 H2O + NAD+ <=> D-Glucarate + 3 H+ + NADH in the cytosol. Aldehyde dehydrogenase  D Glucuronolactone  NADH (EC 1.2.1.3), encoded by ABAYE1028 or ABAYE1460 or ABAYE2333 or ABAYE2837.

Inositol metabolism
- CoA + Malonate semialdehyde + NAD+ => Acetyl-CoA + CO2 + NADH in the cytosol. Methylmalonate-semialdehyde dehydrogenase (malonic semialdehyde) (EC 1.2.1, 1.2.1.18, 1.2.1.27), encoded by ABAYE1296 or ABAYE3768.

Taurine and hypotaurine metabolism
- 2-Oxoglutarate + O2 + Taurine C2H7NO3S => Aminoacetaldehyde + CO2 + H+ + Sulfite + Succinate in the cytosol. Taurine dioxygenase (EC 1.14.11.17), encoded by ABAYE2209.

D-Glutamine and D-glutamate metabolism
- D glutamine => D-Glutamate + Ammonium in the cytosol. GMNA, encoded by ABAYE2832 or ABAYE2188.
- D-Glutamate <=> L-Glutamate in the cytosol. Glutamate racemase (EC 5.1.1.3), encoded by ABAYE0082 or ABAYE3395.

D-Alanine metabolism
- L-Alanine <=> D-Alanine in the cytosol. Alanine racemase (EC 5.1.1.1), encoded by ABAYE1380 or ABAYE3773.
- 2 D-Alanine + ATP C10H12N5O13P3 => ADP C10H12N5O10P2 + D-Alanyl-D-alanine + H+ + Phosphate in the cytosol. D-alanine-D-alanine ligase (reversible) (EC 6.3.2.4), encoded by ABAYE0150.

Coenzymes and prosthetic groups
- 7,8-Dihydrofolate + NADP+ => Folate + NADPH in the cytosol. Folate reductase (EC 1.5.1.3), encoded by ABAYE3315 or ABAYE3644.

Biomass and maintenance functions
- ATP C10H12N5O13P3 + H2O => ADP C10H12N5O10P2 + H+ + Phosphate in the cytosol. ATP maintenance requirement (EC 3.6.1.15, 3.6.1.3, 3.6.1.5), no gene assigned.
- 46 ATP C10H12N5O13P3 + 0.03 Cav c + 0.02 Lipids c + 0.005 Lps c + 0.027 Peptido + 0.04 Phospholipid c + 0.6 protein + 0.19 RNA c => 46 ADP C10H12N5O10P2 + Biomass: total + 46 Phosphate in the cytosol. BIOMASS__3, no gene assigned.

IMAL transport
- H+ [extracellular space] + Maltose C12H22O11 [extracellular space] => H+ [cytosol] + Maltose C12H22O11 [cytosol]. Maltose transport in via proton symport, no gene assigned.

FRU transport
- D-Fructose [extracellular space] + Phosphoenolpyruvate [cytosol] => D-Fructose 1-phosphate [cytosol] + Pyruvate [cytosol]. D-fructose transport via PEP:Pyr PTS, no gene assigned.

GLC transport
- ATP C10H12N5O13P3 [cytosol] + D-Glucose [extracellular space] + H2O [cytosol] => ADP C10H12N5O10P2 [cytosol] + D-Glucose [cytosol] + H+ [cytosol] + Phosphate [cytosol]. D-glucose transport via ABC system (EC 3.6.3.17), no gene assigned.

GLUC transport
- D Gluconate C6H11O7 [extracellular space] + H+ [extracellular space] => D Gluconate C6H11O7 [cytosol] + H+ [cytosol]. D gluconate transport via proton symport, no gene assigned.

MLT transport
- ATP C10H12N5O13P3 [cytosol] + H2O [cytosol] + Maltose C12H22O11 [extracellular space] => ADP C10H12N5O10P2 [cytosol] + H+ [cytosol] + Maltose C12H22O11 [cytosol] + Phosphate [cytosol]. Maltose transport via ABC system (EC 3.6.3.19), no gene assigned.

MNT transport
- D-Mannitol [extracellular space] + Phosphoenolpyruvate [cytosol] => D-Mannitol 1-phosphate [cytosol] + Pyruvate [cytosol]. Mannitol transport via PEP:Pyr PTS, no gene assigned.

NAGA transport
- N-Acetyl-D-glucosamine [extracellular space] + Phosphoenolpyruvate [cytosol] => N-Acetyl-D-glucosamine 6-phosphate [cytosol] + Pyruvate [cytosol]. N-Acetyl-D-glucosamine transport via PEP:Pyr PTS, no gene assigned.

SUC transport
- ATP C10H12N5O13P3 [cytosol] + H2O [cytosol] + Sucrose C12H22O11 [extracellular space] => ADP C10H12N5O10P2 [cytosol] + H+ [cytosol] + Phosphate [cytosol] + Sucrose C12H22O11 [cytosol]. Sucrose transport in via ABC transport, no gene assigned.

TRE transport
- H+ [extracellular space] + Trehalose [extracellular space] => H+ [cytosol] + Trehalose [cytosol]. Trehalose transport in via proton symporter, no gene assigned.

2PG transport
- D-Glycerate 2-phosphate [extracellular space] + H+ [extracellular space] => D-Glycerate 2-phosphate [cytosol] + H+ [cytosol]. D Glycerate 2 phosphate transport inout via proton symport, no gene assigned.

3PG transport
- 3-Phospho-D-glycerate [extracellular space] + H+ [extracellular space] => 3-Phospho-D-glycerate [cytosol] + H+ [cytosol]. 3 Phospho D glycerate transport inout via proton symport, no gene assigned.

AKG transport
- 2-Oxoglutarate [extracellular space] + H+ [extracellular space] => 2-Oxoglutarate [cytosol] + H+ [cytosol]. 2 oxoglutarate reversible transport via symport, encoded by ABAYE0815.

CIT transport
- Citrate [extracellular space] + H+ [extracellular space] => Citrate [cytosol] + H+ [cytosol]. Citrate reversible transport via symport, no gene assigned.

FORMATE transport
- Formate [extracellular space] => Formate [cytosol]. Formate transport via diffusion, no gene assigned.

ICIT transport
- H+ [extracellular space] + Isocitrate [extracellular space] => H+ [cytosol] + Isocitrate [cytosol]. Isocitrate transport inout via proton symport, no gene assigned.

MAL transport
- 2 H+ [extracellular space] + L-Malate [extracellular space] => 2 H+ [cytosol] + L-Malate [cytosol]. Malate transport via proton symport (2 H), encoded by ABAYE1360 or ABAYE1202.
- L-Malate [cytosol] + Succinate [extracellular space] <=> L-Malate [extracellular space] + Succinate [cytosol]. SUCMALt, no gene assigned.

SUCC transport
- H+ [extracellular space] + Succinate [extracellular space] => H+ [cytosol] + Succinate [cytosol]. Succinate transport via proton symport, encoded by ABAYE2858.
- ATP C10H12N5O13P3 [cytosol] + H2O [cytosol] + Succinate [extracellular space] => ADP C10H12N5O10P2 [cytosol] + H+ [cytosol] + Phosphate [cytosol] + Succinate [cytosol]. Succinate transport via ABC system, no gene assigned.

GLYCOLATE transport
- Glycolate C2H3O3 [extracellular space] => Glycolate C2H3O3 [cytosol]. Glycolate transport via diffusion, no gene assigned.

NO3 transport
- Nitrate [extracellular space] => Nitrate [cytosol]. Nitrate transport, extracellular, encoded by ABAYE1150 or ABAYE1725 or ABAYE1768 or ABAYE1785.

PI transport
- 3 Sodium [extracellular space] + Phosphate [extracellular space] => 3 Sodium [cytosol] + Phosphate [cytosol]. Phosphate transport in/out via three Na+ symporter, encoded by ABAYE3171.

SLF transport
- ATP C10H12N5O13P3 [cytosol] + H2O [cytosol] + Sulfate [extracellular space] => ADP C10H12N5O10P2 [cytosol] + H+ [cytosol] + Phosphate [cytosol] + Sulfate [cytosol]. Sulfate transport via ABC system (EC 3.6.3.25), encoded by ABAYE0928 and ABAYE0926 and ABAYE0930 and ABAYE0927.

ASP transport
- L-Aspartate [extracellular space] + ATP C10H12N5O13P3 [cytosol] + H2O [cytosol] => ADP C10H12N5O10P2 [cytosol] + L-Aspartate [cytosol] + H+ [cytosol] + Phosphate [cytosol]. L-aspartate transport via ABC system (EC 3.6.3.21), encoded by artP and ABAYE2160 and ABAYE2161 and ABAYE2159.
- L-Aspartate [extracellular space] + H+ [extracellular space] => L-Aspartate [cytosol] + H+ [cytosol]. L aspartate reversible transport via proton symport, encoded by ABAYE3346.

CYS transport
- ATP C10H12N5O13P3 [cytosol] + L-Cysteine [extracellular space] + H2O [cytosol] => ADP C10H12N5O10P2 [cytosol] + L-Cysteine [cytosol] + H+ [cytosol] + Phosphate [cytosol]. L-cysteine transport via ABC system (EC 3.6.3.21), no gene assigned.
- L-Cysteine [extracellular space] + H+ [extracellular space] => L-Cysteine [cytosol] + H+ [cytosol]. L cysteine reversible transport via proton symport, no gene assigned.

DALA transport
- D-Alanine [extracellular space] + H+ [extracellular space] => D-Alanine [cytosol] + H+ [cytosol]. D-alanine transport via proton symport, no gene assigned.

DGLU transport
- D-Glutamate [extracellular space] + H+ [extracellular space] => D-Glutamate [cytosol] + H+ [cytosol]. D glutamate transport in via proton symport, no gene assigned.

HIS transport
- ATP C10H12N5O13P3 [cytosol] + H2O [cytosol] + L-Histidine [extracellular space] => ADP C10H12N5O10P2 [cytosol] + H+ [cytosol] + L-Histidine [cytosol] + Phosphate [cytosol]. L-histidine transport via ABC system (EC 3.6.3.21), encoded by ABAYE1177 or ABAYE1180 or ABAYE1179 or ABAYE1178.
- H+ [extracellular space] + L-Histidine [extracellular space] => H+ [cytosol] + L-Histidine [cytosol]. L histidine reversible transport via proton symport, no gene assigned.

ILE transport
- ATP C10H12N5O13P3 [cytosol] + H2O [cytosol] + L-Isoleucine [extracellular space] => ADP C10H12N5O10P2 [cytosol] + H+ [cytosol] + L-Isoleucine [cytosol] + Phosphate [cytosol]. L-isoleucine transport via ABC system, no gene assigned.
- H+ [extracellular space] + L-Isoleucine [extracellular space] => H+ [cytosol] + L-Isoleucine [cytosol]. L isoleucine reversible transport via proton symport, encoded by ABAYE1619.

LEU transport
- ATP C10H12N5O13P3 [cytosol] + H2O [cytosol] + L-Leucine [extracellular space] => ADP C10H12N5O10P2 [cytosol] + H+ [cytosol] + L-Leucine [cytosol] + Phosphate [cytosol]. L-leucine transport via ABC system, no gene assigned.
- H+ [extracellular space] + L-Leucine [extracellular space] => H+ [cytosol] + L-Leucine [cytosol]. L leucine reversible transport via proton symport, encoded by ABAYE1619.

LYS transport
- ATP C10H12N5O13P3 [cytosol] + H2O [cytosol] + L-Lysine [extracellular space] => ADP C10H12N5O10P2 [cytosol] + H+ [cytosol] + L-Lysine [cytosol] + Phosphate [cytosol]. L-lysine transport via ABC system (EC 3.6.3.21), encoded by ABAYE2253.
- H+ [extracellular space] + L-Lysine [cytosol] <=> H+ [cytosol] + L-Lysine [extracellular space]. L lysine transport out via proton antiport reversible, encoded by ABAYE0237 or ABAYE2263 or ABAYE2673 or ABAYE1306.

MET transport
- ATP C10H12N5O13P3 [cytosol] + H2O [cytosol] + L-Methionine [extracellular space] => ADP C10H12N5O10P2 [cytosol] + H+ [cytosol] + L-Methionine [cytosol] + Phosphate [cytosol]. L-methionine transport via ABC system, encoded by (ABAYE1365 or ABAYE2168 or ABAYE2167 or ABAYE2638) and (ABAYE2170 or ABAYE1363).
- H+ [extracellular space] + L-Methionine [extracellular space] => H+ [cytosol] + L-Methionine [cytosol]. L methionine reversible transport via proton symport, no gene assigned.

PHE transport
- H+ [extracellular space] + L-Phenylalanine [extracellular space] => H+ [cytosol] + L-Phenylalanine [cytosol]. L phenylalanine reversible transport via proton symport, encoded by ABAYE1600 and (ABAYE1031 or ABAYE0069 or ABAYE0720).
- L-Phenylalanine [extracellular space] => L-Phenylalanine [cytosol]. L-phenylalanine transport via diffusion (extracellular to cytosol), no gene assigned.

SER transport
- ATP C10H12N5O13P3 [cytosol] + H2O [cytosol] + L-Serine [extracellular space] => ADP C10H12N5O10P2 [cytosol] + H+ [cytosol] + Phosphate [cytosol] + L-Serine [cytosol]. L-serine transport via ABC system, no gene assigned.
- H+ [extracellular space] + L-Serine [extracellular space] => H+ [cytosol] + L-Serine [cytosol]. L serine reversible transport via proton symport, no gene assigned.

THR transport
- ATP C10H12N5O13P3 [cytosol] + H2O [cytosol] + L-Threonine [extracellular space] => ADP C10H12N5O10P2 [cytosol] + H+ [cytosol] + Phosphate [cytosol] + L-Threonine [cytosol]. L-threonine transport via ABC system, no gene assigned.
- H+ [extracellular space] + L-Threonine [extracellular space] => H+ [cytosol] + L-Threonine [cytosol]. L threonine reversible transport via proton symport, no gene assigned.

TRP transport
- H+ [extracellular space] + L-Tryptophan [extracellular space] => H+ [cytosol] + L-Tryptophan [cytosol]. L tryptophan reversible transport via proton symport, encoded by ABAYE1031 or ABAYE0069 or ABAYE0720.

TYR transport
- H+ [extracellular space] + L-Tyrosine [extracellular space] => H+ [cytosol] + L-Tyrosine [cytosol]. L tyrosine reversible transport via proton symport, encoded by ABAYE1031 or ABAYE0069 or ABAYE0720.
- L-Tyrosine [extracellular space] => L-Tyrosine [cytosol]. L-tyrosine transport, no gene assigned.

VAL transport
- ATP C10H12N5O13P3 [cytosol] + H2O [cytosol] + L-Valine [extracellular space] => ADP C10H12N5O10P2 [cytosol] + H+ [cytosol] + Phosphate [cytosol] + L-Valine [cytosol]. L-valine transport via ABC system, no gene assigned.
- H+ [extracellular space] + L-Valine [extracellular space] => H+ [cytosol] + L-Valine [cytosol]. L valine reversible transport via proton symport, encoded by ABAYE1619.

DSER transport
- H+ [extracellular space] + D-Serine [extracellular space] => H+ [cytosol] + D-Serine [cytosol]. D-serine transport via proton symport, no gene assigned.

ORN transport
- ATP C10H12N5O13P3 [cytosol] + H2O [cytosol] + Ornithine [extracellular space] => ADP C10H12N5O10P2 [cytosol] + H+ [cytosol] + Ornithine [cytosol] + Phosphate [cytosol]. Ornithine transport via ABC system (EC 3.6.3.21), encoded by ABAYE2253.

PTRC transport
- ATP C10H12N5O13P3 [cytosol] + H2O [cytosol] + Putrescine [extracellular space] => ADP C10H12N5O10P2 [cytosol] + H+ [cytosol] + Phosphate [cytosol] + Putrescine [cytosol]. Putrescine transport via ABC system (EC 3.6.3.31), no gene assigned.

SPRMD transport
- ATP C10H12N5O13P3 [cytosol] + H2O [cytosol] + Spermidine [extracellular space] => ADP C10H12N5O10P2 [cytosol] + H+ [cytosol] + Phosphate [cytosol] + Spermidine [cytosol]. Spermidine transport via ABC system (EC 3.6.3.31), no gene assigned.

UREA transport
- Urea CH4N2O [extracellular space] => Urea CH4N2O [cytosol]. Urea transport via facilitate diffusion, no gene assigned.

CHOLINE transport
- Choline C5H14NO [extracellular space] + H+ [extracellular space] => Choline C5H14NO [cytosol] + H+ [cytosol]. Choline transport via proton symport, encoded by ABAYE2963 or (ABAYE2864 or ABAYE2865 or ABAYE0190).

ADN transport
- Adenosine [extracellular space] + H+ [extracellular space] => Adenosine [cytosol] + H+ [cytosol]. Adenosine transport in via proton symport, no gene assigned.

CYTD transport
- Cytidine [extracellular space] + H+ [extracellular space] => Cytidine [cytosol] + H+ [cytosol]. Cytidine transport in via proton symport, no gene assigned.

DA transport
- Deoxyadenosine [extracellular space] + H+ [extracellular space] => Deoxyadenosine [cytosol] + H+ [cytosol]. Deoxyadenosine transport in via proton symport, no gene assigned.

DC transport
- Deoxycytidine [extracellular space] + H+ [extracellular space] => Deoxycytidine [cytosol] + H+ [cytosol]. Deoxycytidine transport in via proton symport, no gene assigned.

DG transport
- Deoxyguanosine [extracellular space] + H+ [extracellular space] => Deoxyguanosine [cytosol] + H+ [cytosol]. Deoxyguanosine transport in via proton symport, no gene assigned.

DT transport
- H+ [extracellular space] + Thymidine C10H14N2O5 [extracellular space] => H+ [cytosol] + Thymidine C10H14N2O5 [cytosol]. Thymidine transport in via proton symport, no gene assigned.

DU transport
- Deoxyuridine [extracellular space] + H+ [extracellular space] => Deoxyuridine [cytosol] + H+ [cytosol]. Deoxyuridine transport in via proton symport, no gene assigned.

GSN transport
- Guanosine [extracellular space] + H+ [extracellular space] => Guanosine [cytosol] + H+ [cytosol]. Guanosine transport in via proton symport, no gene assigned.

URI transport
- H+ [extracellular space] + Uridine [extracellular space] => H+ [cytosol] + Uridine [cytosol]. Uridine transport in via proton symport, no gene assigned.

CT transport
- Cytosine [extracellular space] + H+ [extracellular space] => Cytosine [cytosol] + H+ [cytosol]. Cytosine transport in via proton symport, encoded by ABAYE2331 or ABAYE2145.

XAN transport
- H+ [extracellular space] + Xanthine [extracellular space] => H+ [cytosol] + Xanthine [cytosol]. Xanthine transport in via proton symport, encoded by ABAYE0645.

URA transport
- H+ [extracellular space] + Uracil [extracellular space] => H+ [cytosol] + Uracil [cytosol]. Uracil transport in via proton symport, encoded by ABAYE0027 or (ABAYE2331 or ABAYE2145).

TR transport
- ATP C10H12N5O13P3 [cytosol] + H2O [cytosol] + Taurine C2H7NO3S [extracellular space] => ADP C10H12N5O10P2 [cytosol] + H+ [cytosol] + Phosphate [cytosol] + Taurine C2H7NO3S [cytosol]. Taurine transport via ABC system (EC 3.6.3.36), encoded by tauB or ABAYE2210 or ABAYE2212 or ((ABAYE3841 or ABAYE3840) and ABAYE3843 and ssuB).

ETHA transport
- Ethanolamine [extracellular space] + H+ [extracellular space] => Ethanolamine [cytosol] + H+ [cytosol]. Ethanolamine transport inout via proton symport, no gene assigned.

BETAINE transport
- ATP C10H12N5O13P3 [cytosol] + Glycine betaine [extracellular space] + H2O [cytosol] => ADP C10H12N5O10P2 [cytosol] + Glycine betaine [cytosol] + H+ [cytosol] + Phosphate [cytosol]. Glycine betaine transport via ABC system, encoded by ABAYE3090.

BZ transport
- Benzoate [extracellular space] => Benzoate [cytosol]. Benzoate transport (diffusion), no gene assigned.

Cyanoamino acid metabolism
- N-Carbamoyl-beta-alanine + L-Glutamate + H+ => Gamma-Glutamyl-beta-cyanoalanine in the cytosol. GGGTPP1, encoded by ABAYE2905.
- 3-Aminopropiononitrile + L-Glutamate + H+ => Gamma-Glutamyl-beta-aminopropiononitrile in the cytosol. GGGTPP2, encoded by ABAYE2905.

Glycolysis/Gluconeogensis/Butanoate metabolism
- H+ + Pyruvate + Thiamine diphosphate => 2-(alpha-Hydroxyethyl)thiamine diphosphate + CO2 in the cytosol. Acetolactate synthase (step 1), no gene assigned.

Fatty acid biosynthesis             (nonanoic acid; c9:0)
- 3 Malonyl-[acyl-carrier protein] + 6 NADPH + Propanoyl-ACP => 3 Acyl carrier protein + 3 CO2 + 6 NADP+ + Nonanoyl-ACP in the cytosol. NONACP, encoded by ABAYE1514 or ABAYE1706 or ABAYE2246 or (ABAYE2992 and ABAYE3250 and ABAYE2951 and ABAYE2562 and ABAYE1586).

Fatty acid biosynthesis             (decanoic acid; c10:0)
- Acetyl-ACP + 4 Malonyl-[acyl-carrier protein] + 8 NADPH => 4 Acyl carrier protein + 4 CO2 + Decanoyl acyl carrier protein + 8 NADP+ in the cytosol. DECACP, encoded by ABAYE1514 or ABAYE1706 or ABAYE2246 or (ABAYE2992 and ABAYE3250 and ABAYE2951 and ABAYE2562 and ABAYE1586).

Fatty acid biosynthesis         (undecanoic acid; c11:0)
- 4 Malonyl-[acyl-carrier protein] + 8 NADPH + Propanoyl-ACP => 4 Acyl carrier protein + 4 CO2 + 8 NADP+ + Undecanoyl-ACP in the cytosol. UNDACP, encoded by ABAYE1514 or ABAYE1706 or ABAYE2246 or (ABAYE2992 and ABAYE3250 and ABAYE2951 and ABAYE2562 and ABAYE1586).

Fatty acid biosynthesis         (dodecanoic acid; c12:0)
- Acetyl-ACP + 5 Malonyl-[acyl-carrier protein] + 10 NADPH => 5 Acyl carrier protein + 5 CO2 + Dodecanoyl-ACP + 10 NADP+ in the cytosol. DODECACP, encoded by ABAYE1514 or ABAYE1706 or ABAYE2246 or (ABAYE2992 and ABAYE3250 and ABAYE2951 and ABAYE2562 and ABAYE1586).

Fatty acid biosynthesis           (tridecanoic acid; c13:0)
- 5 Malonyl-[acyl-carrier protein] + 10 NADPH + Propanoyl-ACP => 5 Acyl carrier protein + 5 CO2 + 10 NADP+ + Tridecanoyl-ACP in the cytosol. TRIACP, encoded by ABAYE1514 or ABAYE1706 or ABAYE2246 or (ABAYE2992 and ABAYE3250 and ABAYE2951 and ABAYE2562 and ABAYE1586).

Fatty acid biosynthesis       (tetradecanoic acid; c14:0)
- Acetyl-ACP + 6 Malonyl-[acyl-carrier protein] + 12 NADPH => 6 Acyl carrier protein + 6 CO2 + 12 NADP+ + Tetradecanoyl-ACP in the cytosol. TETACP, encoded by ABAYE1514 or ABAYE1706 or ABAYE2246 or (ABAYE2992 and ABAYE3250 and ABAYE2951 and ABAYE2562 and ABAYE1586).

Fatty acid biosynthesis     (pentadecanoic acid; c15:0)
- 6 Malonyl-[acyl-carrier protein] + 12 NADPH + Propanoyl-ACP => 6 Acyl carrier protein + 6 CO2 + 12 NADP+ + Pentadecanoyl-ACP in the cytosol. PENACP, encoded by ABAYE1514 or ABAYE1706 or ABAYE2246 or (ABAYE2992 and ABAYE3250 and ABAYE2951 and ABAYE2562 and ABAYE1586).

Fatty acid biosynthesis     (pentadecenoic acid; c15:1)
- 6 Malonyl-[acyl-carrier protein] + 11 NADPH + Propanoyl-ACP => 6 Acyl carrier protein + 6 CO2 + 11 NADP+ + Pentadecenoyl-ACP in the cytosol. PENEACP, encoded by ABAYE1514 or ABAYE1706 or ABAYE2246 or (ABAYE2992 and ABAYE3250 and ABAYE2951 and ABAYE2562 and ABAYE1586).

Fatty acid biosynthesis      (hexadecanoic acid; c16:0)
- Acetyl-ACP + 7 Malonyl-[acyl-carrier protein] + 14 NADPH => 7 Acyl carrier protein + 7 CO2 + Hexanoyl acyl carrier protein + 14 NADP+ in the cytosol. HEXACP, encoded by ABAYE1514 or ABAYE1706 or ABAYE2246 or (ABAYE2992 and ABAYE3250 and ABAYE2951 and ABAYE2562 and ABAYE1586).

Fatty acid biosynthesis      (hexadecenoic acid; c16:1)
- Acetyl-ACP + 7 Malonyl-[acyl-carrier protein] + 13 NADPH => 7 Acyl carrier protein + 7 CO2 + Hexadecenoyl-ACP + 13 NADP+ in the cytosol. HEXEACP, encoded by ABAYE1514 or ABAYE1706 or ABAYE2246 or (ABAYE2992 and ABAYE3250 and ABAYE2951 and ABAYE2562 and ABAYE1586).

Fatty acid biosynthesis     (heptadecanoic acid; c17:0)
- 7 Malonyl-[acyl-carrier protein] + 14 NADPH + Propanoyl-ACP => 7 Acyl carrier protein + 7 CO2 + Heptadecanoyl-ACP + 14 NADP+ in the cytosol. HEPACP, encoded by ABAYE1514 or ABAYE1706 or ABAYE2246 or (ABAYE2992 and ABAYE3250 and ABAYE2951 and ABAYE2562 and ABAYE1586).

Fatty acid biosynthesis     (heptadecenoic acid; c17:1)
- 7 Malonyl-[acyl-carrier protein] + 13 NADPH + Propanoyl-ACP => 7 Acyl carrier protein + 7 CO2 + Heptadecenoyl-ACP + 13 NADP+ in the cytosol. HEPEACP, encoded by ABAYE1514 or ABAYE1706 or ABAYE2246 or (ABAYE2992 and ABAYE3250 and ABAYE2951 and ABAYE2562 and ABAYE1586).

Fatty acid biosynthesis      (octadecanoic acid; c18:0)
- Acetyl-ACP + 8 Malonyl-[acyl-carrier protein] + 16 NADPH => 8 Acyl carrier protein + 8 CO2 + 16 NADP+ + Octanoyl acyl carrier protein in the cytosol. OCTACP, encoded by ABAYE1514 or ABAYE1706 or ABAYE2246 or (ABAYE2992 and ABAYE3250 and ABAYE2951 and ABAYE2562 and ABAYE1586).

Fatty acid biosynthesis      (octadecenoic acid; c18:1)
- Acetyl-ACP + 8 Malonyl-[acyl-carrier protein] + 15 NADPH => 8 Acyl carrier protein + 8 CO2 + 15 NADP+ + Octadecenoyl-ACP in the cytosol. OCTEACP, encoded by ABAYE1514 or ABAYE1706 or ABAYE2246 or (ABAYE2992 and ABAYE3250 and ABAYE2951 and ABAYE2562 and ABAYE1586).

Fatty acid biosynthesis     (nonadecanoic acid; c19:0)
- 8 Malonyl-[acyl-carrier protein] + 16 NADPH + Propanoyl-ACP => 8 Acyl carrier protein + 8 CO2 + 16 NADP+ + Nonadecanoyl-ACP in the cytosol. NONAACP, encoded by ABAYE1514 or ABAYE1706 or ABAYE2246 or (ABAYE2992 and ABAYE3250 and ABAYE2951 and ABAYE2562 and ABAYE1586).

Fatty acid biosynthesis     (nonadecenoic acid; c19:1)
- 8 Malonyl-[acyl-carrier protein] + 15 NADPH + Propanoyl-ACP => 8 Acyl carrier protein + 8 CO2 + 15 NADP+ + Nonadecenoyl-ACP in the cytosol. NONEACP, encoded by ABAYE1514 or ABAYE1706 or ABAYE2246 or (ABAYE2992 and ABAYE3250 and ABAYE2951 and ABAYE2562 and ABAYE1586).

Fatty acid biosynthesis          (eicosanoic acid; c20:0)
- Acetyl-ACP + 9 Malonyl-[acyl-carrier protein] + 18 NADPH => 9 Acyl carrier protein + 9 CO2 + Eicosanoyl-ACP + 18 NADP+ in the cytosol. EICACP, encoded by ABAYE1514 or ABAYE1706 or ABAYE2246 or (ABAYE2992 and ABAYE3250 and ABAYE2951 and ABAYE2562 and ABAYE1586).

Fatty acid metabolism           (decanoic acid; c10:0)
- ATP C10H12N5O13P3 + 5 CoA + Decanoic acid + 4 FAD + 4 NAD+ => 5 Acetyl-CoA + AMP C10H12N5O7P + 4 FADH2 + 4 NADH + Diphosphate in the cytosol. DECACID, encoded by (ABAYE2630 or ABAYE3678) and ABAYE1145 and (ABAYE0436 or ABAYE1204 or ABAYE2631) and (ABAYE1411 or ABAYE2460 or ABAYE3470) and (ABAYE0482 or ABAYE0915 or ABAYE2065 or ABAYE2290 or ABAYE2304 or ABAYE2311 or ABAYE2369 or ABAYE2370 or ABAYE2628 or ABAYE2852 or ABAYE3186 or ABAYE3470 or ABAYE3763 or ABAYE3764) and ABAYE3097 and ABAYE3471.

Fatty acid metabolism           (dodecanoic acid; c12:0)
- ATP C10H12N5O13P3 + 6 CoA + Dodecanoic acid + 5 FAD + 5 NAD+ => 6 Acetyl-CoA + AMP C10H12N5O7P + 5 FADH2 + 5 NADH + Diphosphate in the cytosol. DODECACID, encoded by (ABAYE2630 or ABAYE3678) and ABAYE1145 and (ABAYE0436 or ABAYE1204 or ABAYE2631) and (ABAYE1411 or ABAYE2460 or ABAYE3470) and (ABAYE0482 or ABAYE0915 or ABAYE2065 or ABAYE2290 or ABAYE2304 or ABAYE2311 or ABAYE2369 or ABAYE2370 or ABAYE2628 or ABAYE2852 or ABAYE3186 or ABAYE3470 or ABAYE3763 or ABAYE3764) and ABAYE3097 and ABAYE3471.

Fatty acid metabolism        (tetradecanoic acid; c14:0)
- ATP C10H12N5O13P3 + 7 CoA + 6 FAD + 6 NAD+ + Tetradecanoic acid => 7 Acetyl-CoA + AMP C10H12N5O7P + 6 FADH2 + 6 NADH + Diphosphate in the cytosol. TETDECACID, encoded by (ABAYE2630 or ABAYE3678) and ABAYE1145 and (ABAYE0436 or ABAYE1204 or ABAYE2631) and (ABAYE1411 or ABAYE2460 or ABAYE3470) and (ABAYE0482 or ABAYE0915 or ABAYE2065 or ABAYE2290 or ABAYE2304 or ABAYE2311 or ABAYE2369 or ABAYE2370 or ABAYE2628 or ABAYE2852 or ABAYE3186 or ABAYE3470 or ABAYE3763 or ABAYE3764) and ABAYE3097 and ABAYE3471.

Fatty acid metabolism      (pentadecanoic acid; c15:0)
- ATP C10H12N5O13P3 + 7 CoA + 6 FAD + 6 NAD+ + Pentadecanoic acid => 6 Acetyl-CoA + AMP C10H12N5O7P + 6 FADH2 + 6 NADH + Propanoyl-CoA + Diphosphate in the cytosol. PENDECACID, encoded by (ABAYE2630 or ABAYE3678) and ABAYE1145 and (ABAYE0436 or ABAYE1204 or ABAYE2631) and (ABAYE1411 or ABAYE2460 or ABAYE3470) and (ABAYE0482 or ABAYE0915 or ABAYE2065 or ABAYE2290 or ABAYE2304 or ABAYE2311 or ABAYE2369 or ABAYE2370 or ABAYE2628 or ABAYE2852 or ABAYE3186 or ABAYE3470 or ABAYE3763 or ABAYE3764) and ABAYE3097 and ABAYE3471.

Fatty acid metabolism       (hexadecanoic acid; c16:0)
- ATP C10H12N5O13P3 + 8 CoA + 7 FAD + Hexadecanoic acid + 7 NAD+ => 8 Acetyl-CoA + AMP C10H12N5O7P + 7 FADH2 + 7 NADH + Diphosphate in the cytosol. HEXDECACID, encoded by (ABAYE2630 or ABAYE3678) and ABAYE1145 and (ABAYE0436 or ABAYE1204 or ABAYE2631) and (ABAYE1411 or ABAYE2460 or ABAYE3470) and (ABAYE0482 or ABAYE0915 or ABAYE2065 or ABAYE2290 or ABAYE2304 or ABAYE2311 or ABAYE2369 or ABAYE2370 or ABAYE2628 or ABAYE2852 or ABAYE3186 or ABAYE3470 or ABAYE3763 or ABAYE3764) and ABAYE3097 and ABAYE3471.

Fatty acid metabolism       (hexadecenoic acid; c16:1)
- ATP C10H12N5O13P3 + 8 CoA + 7 FAD + Hexadecenoic acid + 7 NAD+ => 8 Acetyl-CoA + AMP C10H12N5O7P + 7 FADH2 + 7 NADH + Diphosphate in the cytosol. HEXEDECACID, encoded by (ABAYE2630 or ABAYE3678) and ABAYE1145 and (ABAYE0436 or ABAYE1204 or ABAYE2631) and (ABAYE1411 or ABAYE2460 or ABAYE3470) and (ABAYE0482 or ABAYE0915 or ABAYE2065 or ABAYE2290 or ABAYE2304 or ABAYE2311 or ABAYE2369 or ABAYE2370 or ABAYE2628 or ABAYE2852 or ABAYE3186 or ABAYE3470 or ABAYE3763 or ABAYE3764) and ABAYE3097 and ABAYE3471.

Fatty acid metabolism       (heptadecanoic acid; c17:0)
- ATP C10H12N5O13P3 + 8 CoA + 7 FAD + Heptadecanoic acid + 7 NAD+ => 7 Acetyl-CoA + AMP C10H12N5O7P + 7 FADH2 + 7 NADH + Propanoyl-CoA + Diphosphate in the cytosol. HEPDECACID, encoded by (ABAYE2630 or ABAYE3678) and ABAYE1145 and (ABAYE0436 or ABAYE1204 or ABAYE2631) and (ABAYE1411 or ABAYE2460 or ABAYE3470) and (ABAYE0482 or ABAYE0915 or ABAYE2065 or ABAYE2290 or ABAYE2304 or ABAYE2311 or ABAYE2369 or ABAYE2370 or ABAYE2628 or ABAYE2852 or ABAYE3186 or ABAYE3470 or ABAYE3763 or ABAYE3764) and ABAYE3097 and ABAYE3471.

Fatty acid metabolism       (heptadecenoic acid; c17:1)
- ATP C10H12N5O13P3 + 8 CoA + 7 FAD + Heptadecenoic acid + 7 NAD+ => 7 Acetyl-CoA + AMP C10H12N5O7P + 7 FADH2 + 7 NADH + Propanoyl-CoA + Diphosphate in the cytosol. HEPEDECACID, encoded by (ABAYE2630 or ABAYE3678) and ABAYE1145 and (ABAYE0436 or ABAYE1204 or ABAYE2631) and (ABAYE1411 or ABAYE2460 or ABAYE3470) and (ABAYE0482 or ABAYE0915 or ABAYE2065 or ABAYE2290 or ABAYE2304 or ABAYE2311 or ABAYE2369 or ABAYE2370 or ABAYE2628 or ABAYE2852 or ABAYE3186 or ABAYE3470 or ABAYE3763 or ABAYE3764) and ABAYE3097 and ABAYE3471.

Fatty acid metabolism        (octadecanoic acid; c18:0)
- ATP C10H12N5O13P3 + 9 CoA + 8 FAD + 8 NAD+ + Octadecanoic acid => 9 Acetyl-CoA + AMP C10H12N5O7P + 8 FADH2 + 8 NADH + Diphosphate in the cytosol. OCTDECACID, encoded by (ABAYE2630 or ABAYE3678) and ABAYE1145 and (ABAYE0436 or ABAYE1204 or ABAYE2631) and (ABAYE1411 or ABAYE2460 or ABAYE3470) and (ABAYE0482 or ABAYE0915 or ABAYE2065 or ABAYE2290 or ABAYE2304 or ABAYE2311 or ABAYE2369 or ABAYE2370 or ABAYE2628 or ABAYE2852 or ABAYE3186 or ABAYE3470 or ABAYE3763 or ABAYE3764) and ABAYE3097 and ABAYE3471.

Fatty acid metabolism        (octadecenoic acid; c18:1)
- ATP C10H12N5O13P3 + 9 CoA + 8 FAD + 8 NAD+ + Octadecenoic acid => 9 Acetyl-CoA + AMP C10H12N5O7P + 8 FADH2 + 8 NADH + Diphosphate in the cytosol. OCTEDECACID, encoded by (ABAYE2630 or ABAYE3678) and ABAYE1145 and (ABAYE0436 or ABAYE1204 or ABAYE2631) and (ABAYE1411 or ABAYE2460 or ABAYE3470) and (ABAYE0482 or ABAYE0915 or ABAYE2065 or ABAYE2290 or ABAYE2304 or ABAYE2311 or ABAYE2369 or ABAYE2370 or ABAYE2628 or ABAYE2852 or ABAYE3186 or ABAYE3470 or ABAYE3763 or ABAYE3764) and ABAYE3097 and ABAYE3471.

Transport, Extracellular
- Ammonium [extracellular space] <=> Ammonium [cytosol]. Ammonia reversible transport, encoded by ABAYE0735 or ABAYE3548.
- H2O [extracellular space] <=> H2O [cytosol]. H2O transport via diffusion, no gene assigned.